Glycine and Serine Metabolism in an organism or community that the file does not name
Subsystem of P3_B3 (Mvgnu/glyclact), a genome-scale metabolic model of an organism or community that the file does not name. It holds 16 reactions and 19 genes.
The model file names no subsystems; reactions are grouped by the subsystem or pathway that their identifiers have in BiGG, VMH, KEGG or MetaCyc, so a group may be only a fragment of its pathway.

1. 4-hydroxy-L-threonine aldolase
   4-Hydroxy-L-threonine <=> Glycolaldehyde + Glycine  (cytosol)
   Genes: KONNABIK_03066

2. Glycine hydroxymethyltransferase, reversible, EC 2.1.2.1
   L-Serine + 5,6,7,8-Tetrahydrofolate <=> Glycine + H2O + 5,10-Methylenetetrahydrofolate  (cytosol)
   Genes: KONNABIK_03241
   Rhea 15481, 15482; KEGG R00945; MetaNetX MNXR100142

3. Glycine C-acetyltransferase, EC 2.3.1.29, 2.3.1.37
   Acetyl-CoA + Glycine <=> L-2-Amino-3-oxobutanoate + Coenzyme A  (cytosol)
   Genes: KONNABIK_02760
   Rhea 20736, 20737; KEGG R00371; MetaNetX MNXR100313

4. (S)-alpha-hydroxyglutarate dehydrogenase, EC 1.1.1.272, 1.1.1.399
   (S)-2-Hydroxyglutarate + Nicotinamide adenine dinucleotide <=> 2-Oxoglutarate + H+ + Nicotinamide adenine dinucleotide - reduced  (cytosol)
   Genes: KONNABIK_02523
   MetaNetX MNXR95630

5. D-serine dehydrogenase
   Nicotinamide adenine dinucleotide phosphate + D-Serine <=> 2-Aminomalonate semialdehyde + H+ + Nicotinamide adenine dinucleotide phosphate - reduced  (cytosol)
   Genes: KONNABIK_03882
   Rhea 30107, 30108; MetaNetX MNXR97797

6. L-serine dehydrogenase, EC 1.1.1.276
   Nicotinamide adenine dinucleotide phosphate + L-Serine <=> 2-Aminomalonate semialdehyde + H+ + Nicotinamide adenine dinucleotide phosphate - reduced  (cytosol)
   Genes: KONNABIK_02700 or KONNABIK_03882
   Rhea 21596, 21597; KEGG R06126; MetaNetX MNXR101242

7. Glycerate kinase, EC 2.7.1.165, 2.7.1.31
   ATP + (R)-Glycerate => D-Glycerate 2-phosphate + ADP + H+  (cytosol)
   Genes: KONNABIK_01887
   Rhea 27377, 27378; KEGG R08572; MetaNetX MNXR100329

8. Phosphoglycerate dehydrogenase, EC 1.1.1.95
   3-Phospho-D-glycerate + Nicotinamide adenine dinucleotide => 3-Phosphohydroxypyruvate + H+ + Nicotinamide adenine dinucleotide - reduced  (cytosol)
   Genes: KONNABIK_02523
   Rhea 12641, 12642; KEGG R01513; MetaNetX MNXR102527

9. Phosphoserine transaminase, EC 2.6.1.52
   3-Phosphohydroxypyruvate + L-Glutamate => 2-Oxoglutarate + O-Phospho-L-serine  (cytosol)
   Genes: KONNABIK_03100
   Rhea 14329, 14330; KEGG R04173; MetaNetX MNXR103225

10. Phosphoserine phosphatase (L-serine), EC 3.1.3.3
   H2O + O-Phospho-L-serine => Phosphate + L-Serine  (cytosol)
   Genes: KONNABIK_01125 or KONNABIK_02856
   Rhea 21208, 21209; KEGG R00582; MetaNetX MNXR103260

11. L-serine deaminase, EC 4.3.1.15, 4.3.1.17, 4.3.1.19
   L-Serine => Ammonium + Pyruvate  (cytosol)
   Genes: KONNABIK_00480 or KONNABIK_01884 or KONNABIK_02428 or (KONNABIK_00480 and KONNABIK_02428)
   Rhea 19169, 19170; KEGG R00220, R00223; MetaNetX MNXR104339

12. Phospho-L-serine phosphatase (periplasmic), EC 3.1.3.3
   H2O + O-Phospho-L-serine => Phosphate + L-Serine  (periplasm)
   Genes: KONNABIK_01658 or KONNABIK_03459
   Rhea 21208, 21209; KEGG R00582; MetaNetX MNXR103260

13. Sarcosine oxidase, EC 1.5.3.1
   H2O + O2 + Sarcosine => Formaldehyde + Glycine + Hydrogen peroxide  (cytosol)
   Genes: KONNABIK_02276
   Rhea 13313, 13314; KEGG R00610; MetaNetX MNXR104272

14. D-serine deaminase, EC 4.3.1.18
   D-Serine => Ammonium + Pyruvate  (cytosol)
   Genes: KONNABIK_02662
   Rhea 13977, 13978; KEGG R00221; MetaNetX MNXR104338

15. S-2-hydroxyglutarate oxidase
   (S)-2-Hydroxyglutarate + O2 => 2-Oxoglutarate + Hydrogen peroxide  (cytosol)

16. L-threonine dehydrogenase, EC 1.1.1.103
   Nicotinamide adenine dinucleotide + L-Threonine => L-2-Amino-3-oxobutanoate + H+ + Nicotinamide adenine dinucleotide - reduced  (cytosol)
   Genes: KONNABIK_02761 or KONNABIK_04101
   Rhea 13161, 13162; KEGG R01465; MetaNetX MNXR103402